iRM588 (opencobra/m_model_collection): Citric Acid Cycle
Organism: Geobacter sulfurreducens PCA
6 reactions and 9 genes.
The model file names no subsystems; reactions are grouped by the subsystem or pathway that their identifiers have in BiGG, VMH, KEGG or MetaCyc, so a group may be only a fragment of its pathway.

reaction | equation | compartment | EC | gene rule | PMID
Fumarase | h2o + fum <=> mal-L | cytoplasm | 4.2.1.2 | GSU0994 | -
Malate dehydrogenase | mal-L + nad <=> h + oaa + nadh | cytoplasm | 1.1.1.299, 1.1.1.37 | GSU1466 | -
Citrate synthase | h2o + accoa + oaa => h + cit + coa | cytoplasm | 2.3.3.1, 2.3.3.16, 2.3.3.3 | GSU1106 | -
Aconitate hydratase | cit <=> icit | cytoplasm | 4.2.1.3 | GSU1660 or GSU2445 or GSU0846 | -
ICDHy | icit + nadp <=> co2 + nadph + akg | cytoplasm | - | GSU1465 | -
Succinyl-CoA synthetase (ADP-forming) | atp + succ + coa => pi + adp + succoa | cytoplasm | 6.2.1.5 | GSU1058 or GSU1059 | -

Genes: GSU1660, GSU2445, GSU0846, GSU1106, GSU0994, GSU1465, GSU1466, GSU1058, GSU1059